A KEGG organism pathway
Organism: Paenibacillus sp. S02 (Prokaryotes > Bacteria > Bacilli > Paenibacillus)
Derived from the reference map by orthology, which does not show that the pathway is active here.
Only part of this genome's gene assignments is listed here.

Reaction sequence 1
Step 1: Tetrahydrofolate <=> 5,10-Methylenetetrahydrofolate. 5,10-Methylenetetrahydrofolate + Glycine + H2O <=> Tetrahydrofolate + L-Serine (R00945, EC 2.1.2.1). Catalysed by glycine hydroxymethyltransferase: glyA (KAI36_04932).
Step 2: 5,10-Methylenetetrahydrofolate <=> 5,10-Methenyltetrahydrofolate. 5,10-Methylenetetrahydrofolate + NADP+ <=> 5,10-Methenyltetrahydrofolate + NADPH (R01220, EC 1.5.1.5). Catalysed by methylenetetrahydrofolate dehydrogenase (NADP+) / methenyltetrahydrofolate cyclohydrolase: folD_1 (KAI36_00898), folD_2 (KAI36_03194).
Step 3: 5,10-Methenyltetrahydrofolate <=> 10-Formyltetrahydrofolate. 5,10-Methenyltetrahydrofolate + H2O <=> 10-Formyltetrahydrofolate + H+ (R01655, EC 3.5.4.9). Catalysed by methylenetetrahydrofolate dehydrogenase (NADP+) / methenyltetrahydrofolate cyclohydrolase: folD_1, folD_2; methenyltetrahydrofolate cyclohydrolase: fchA (KAI36_00897).
Step 4: 10-Formyltetrahydrofolate <=> Tetrahydrofolate. Tetrahydrofolate + Formate + ATP <=> ADP + Orthophosphate + 10-Formyltetrahydrofolate (R00943, EC 6.3.4.3). Catalysed by formate--tetrahydrofolate ligase: fhs (KAI36_01306).

Reaction sequence 2 (genes listed for only part of it)
Step 1: L-Methionine => S-Adenosyl-L-methionine. Orthophosphate + Diphosphate + S-Adenosyl-L-methionine <=> ATP + L-Methionine + H2O (R00177, EC 2.5.1.6). Catalysed by S-adenosylmethionine synthetase: metK (KAI36_04894).
Step 2: S-Adenosyl-L-methionine => S-Adenosyl-L-homocysteine. Reaction R04858.
Step 3: S-Adenosyl-L-homocysteine => L-Homocysteine. S-Adenosyl-L-homocysteine + H2O <=> Adenosine + L-Homocysteine (R00192, EC 3.13.2.1). Catalysed by adenosylhomocysteinase: ahcY (KAI36_03548).
Step 4: L-Serine + L-Homocysteine => L-Cystathionine. Reaction R01290.

Further reactions
- L-Cystathionine => L-Cysteine. L-Cystathionine + H2O <=> L-Cysteine + Ammonia + 2-Oxobutanoate (R01001, EC 4.4.1.1). Catalysed by cystathionine gamma-lyase / homocysteine desulfhydrase: mccB (KAI36_02254).
- 5-Methyltetrahydrofolate <=> Tetrahydrofolate. 5-Methyltetrahydrofolate + L-Homocysteine <=> Tetrahydrofolate + L-Methionine (R00946, EC 2.1.1.13). Catalysed by 5-methyltetrahydrofolate--homocysteine methyltransferase: metH (KAI36_02918).
- Tetrahydrofolate <=> 5,10-Methylenetetrahydrofolate. [Protein]-S8-aminomethyldihydrolipoyllysine + Tetrahydrofolate <=> Dihydrolipoylprotein + 5,10-Methylenetetrahydrofolate + Ammonia (R04125, EC 2.1.2.10). Catalysed by glycine cleavage system T protein (aminomethyltransferase): gcvT (KAI36_03985).
- Dihydrofolate <=> Tetrahydrofolate. Tetrahydrofolate + NAD+ <=> Dihydrofolate + NADH + H+ (R00936, EC 1.5.1.3). Catalysed by dihydrofolate reductase: dfrA (KAI36_02883).
- Dihydrofolate <=> Tetrahydrofolate. Tetrahydrofolate + NADP+ <=> Dihydrofolate + NADPH + H+ (R00939, EC 1.5.1.3). Catalysed by dihydrofolate reductase: dfrA.
- 5,10-Methenyltetrahydrofolate => Folinic acid. Folinic acid <=> 5,10-Methenyltetrahydrofolate + H2O (R02300, EC 2.1.2.10). Catalysed by glycine cleavage system T protein (aminomethyltransferase): gcvT.
- 5,10-Methenyltetrahydrofolate => Tetrahydrofolate. 5'-Phosphoribosylglycinamide + 5,10-Methenyltetrahydrofolate + H2O <=> 5'-Phosphoribosyl-N-formylglycinamide + Tetrahydrofolate (R04326, EC 2.1.2.2). Catalysed by phosphoribosylglycinamide formyltransferase 1: purN (KAI36_00805).
- 10-Formyltetrahydrofolate => Tetrahydrofolate. 10-Formyltetrahydrofolate + H2O <=> Formate + Tetrahydrofolate (R00944, EC 3.5.1.10). Catalysed by formyltetrahydrofolate deformylase: purU (KAI36_01365).
- 10-Formyltetrahydrofolate <=> Tetrahydrofolate. 10-Formyltetrahydrofolate + 5'-Phosphoribosylglycinamide <=> Tetrahydrofolate + 5'-Phosphoribosyl-N-formylglycinamide (R04325, EC 2.1.2.2). Catalysed by phosphoribosylglycinamide formyltransferase 1: purN.
- 10-Formyltetrahydrofolate <=> Tetrahydrofolate. 10-Formyltetrahydrofolate + 1-(5'-Phosphoribosyl)-5-amino-4-imidazolecarboxamide <=> Tetrahydrofolate + 1-(5'-Phosphoribosyl)-5-formamido-4-imidazolecarboxamide (R04560, EC 2.1.2.3). Catalysed by phosphoribosylaminoimidazolecarboxamide formyltransferase / IMP cyclohydrolase: purH (KAI36_00806).
- L-Homocysteine => L-Methionine. S-Methyl-L-methionine + L-Homocysteine <=> 2 L-Methionine (R11063, EC 2.1.1.10). Catalysed by homocysteine S-methyltransferase: mmuM (KAI36_05252).
- Folate => Tetrahydrofolate. Tetrahydrofolate + 2 NAD+ <=> Folate + 2 NADH + 2 H+ (R00937, EC 1.5.1.3). Catalysed by dihydrofolate reductase: dfrA.
- Folate => Tetrahydrofolate. Tetrahydrofolate + 2 NADP+ <=> Folate + 2 NADPH + 2 H+ (R00940, EC 1.5.1.3). Catalysed by dihydrofolate reductase: dfrA.
- Folate <=> Dihydrofolate. Dihydrofolate + NAD+ <=> Folate + NADH + H+ (R02235, EC 1.5.1.3). Catalysed by dihydrofolate reductase: dfrA.
- Folate <=> Dihydrofolate. Dihydrofolate + NADP+ <=> Folate + NADPH + H+ (R02236, EC 1.5.1.3). Catalysed by dihydrofolate reductase: dfrA.

Other genes on the map
- pdhD_1 (KAI36_01730): dihydrolipoyl dehydrogenase [K00382; EC 1.8.1.4]
- pdhD_2 (KAI36_02885): dihydrolipoyl dehydrogenase [K00382; EC 1.8.1.4]
- lpd (KAI36_03174): dihydrolipoyl dehydrogenase [K00382; EC 1.8.1.4]
- gcvH (KAI36_03984): glycine cleavage system H protein [K02437]

The pathway described above: One carbon pool by folate - Paenibacillus sp. S02
KEGG pathway pasz00670
Class: Metabolism > Metabolism of cofactors and vitamins

Modules complete in this genome
- C1-unit interconversion, prokaryotes (M00140)
